One subsystem of HalomonasmodelV3 (EnuhBlaise/Halomonas-elongata-Genome-Scale-Model), a genome-scale metabolic model of Halomonas: 7 reactions and 5 genes.
The model file names no subsystems; reactions are grouped by the subsystem or pathway that their identifiers have in BiGG, VMH, KEGG or MetaCyc, so a group may be only a fragment of its pathway.

1. Acetyl CoA C acyltransferase  decanoyl CoA, EC 2.3.1.16
   Acetyl-CoA + Decanoyl CoA <=> 3-Oxododecanoyl-CoA + CoA  (cytosol)

2. Acetyl CoA C acyltransferase  dodecanoyl CoA
   Acetyl-CoA + Dodecanoyl CoA n C120CoA <=> 3-Oxotetradecanoyl-CoA + CoA  (cytosol)

3. Acyl CoA dehydrogenase  2 methylbutnoyl CoA, EC 1.3.99.2
   O2 + 2 2-Methylbutanoyl-CoA => 2 H2O + 2 Trans-2-Methylbut-2-enoyl-CoA  (cytosol)
   Genes: fig_2745_489_peg_2211

4. Acyl CoA dehydrogenase  decanoyl CoA, EC 1.1.1, 1.3.99.3
   NAD+ + Decanoyl CoA <=> Trans-Dec-2-enoyl-CoA + H+ + NADH  (cytosol)
   Genes: fig_2745_489_peg_2211

5. Acyl CoA dehydrogenase  dodecanoyl CoA
   NAD+ + Dodecanoyl CoA n C120CoA <=> H+ + NADH + Trans Dodec 2 enoyl CoA  (cytosol)
   Genes: fig_2745_489_peg_2211

6. B-ketoacyl synthetase (n-C14:0), EC 2.3.1.41
   Acetyl-CoA + 17 H+ + 6 Malonyl-CoA + 12 NADPH => 6 CO2 + 7 CoA + 5 H2O + 12 NADP+ + Tetradecanoate (n-C14:0)  (cytosol)
   Genes: fig_2745_489_peg_2661 or (fig_2745_489_peg_1063 and fig_2745_489_peg_2661)

7. Enoyl CoA hydratase  bacterial, EC 4.2.1.17
   2-Methylprop-2-enoyl-CoA + H2O + H+ <=> S 3 Hydroxyisobutyryl CoA  (cytosol)
   Genes: yngF or fadB

Subsystem: Lipids